Transport, periplasmatic in Escherichia coli MP020980 2 (part 5 of 6)
Subsystem of AGORA2 Escherichia coli MP020980 2, a genome-scale metabolic model of Escherichia coli MP020980 2, version 2.01. It holds 1158 reactions.

774. 3-(n-Morpholino)Propanesulfonic Acid diffusion extracellular to periplasm (MOPStex)
   3-(n-Morpholino)Propanesulfonic Acid [extracellular space] ⇌ 3-(n-Morpholino)Propanesulfonic Acid [periplasm]

775. MOPS transport via ABC system, periplasmatic (MOPSabcpp)
   ATP [cytosol] + Water [cytosol] + 3-(n-Morpholino)Propanesulfonic Acid [periplasm] → ADP [cytosol] + proton [cytosol] + 3-(n-Morpholino)Propanesulfonic Acid [cytosol] + hydrogenphosphate [cytosol]

776. Menaquinone 7 secretion, periplasmatic (MQN7tepp)
   Menaquinone 7 [cytosol] → Menaquinone 7 [periplasm]

777. Menaquinone 7 diffusion extracellular to periplasm (MQN7tex)
   Menaquinone 7 [extracellular space] ⇌ Menaquinone 7 [periplasm]

778. Morphine 3-Glucuronide diffusion extracellular to periplasm (MRPHN_3GLCtex)
   Morphine 3-Glucuronide [extracellular space] ⇌ Morphine 3-Glucuronide [periplasm]

779. Glucuronate transport in via proton symport Morphine 3-Glucuronide, periplasmatic (MRPHN_3GLCt2pp)
   proton [periplasm] + Morphine 3-Glucuronide [periplasm] → proton [cytosol] + Morphine 3-Glucuronide [cytosol]

780. Morphine 6-Glucuronide diffusion extracellular to periplasm (MRPHN_6GLCtex)
   Morphine 6-Glucuronide [extracellular space] ⇌ Morphine 6-Glucuronide [periplasm]

781. Glucuronate transport in via proton symport Morphine 6-Glucuronide, periplasmatic (MRPHN_6GLCt2pp)
   proton [periplasm] + Morphine 6-Glucuronide [periplasm] → proton [cytosol] + Morphine 6-Glucuronide [cytosol]

782. beta-glucuronidase reaction product export Morphine, periplasmatic (MRPHNtepp)
   Morphine [cytosol] → Morphine [periplasm]

783. Morphine diffusion extracellular to periplasm (MRPHNtex)
   Morphine [extracellular space] ⇌ Morphine [periplasm]

784. methanesulfonate diffusion extracellular to periplasm (MSO3tex)
   methanesulfonate [extracellular space] ⇌ methanesulfonate [periplasm]

785. methanesulfonate transport via ABC system (periplasm), periplasmatic (MSO3abcpp)
   ATP [cytosol] + Water [cytosol] + methanesulfonate [periplasm] → ADP [cytosol] + proton [cytosol] + methanesulfonate [cytosol] + hydrogenphosphate [cytosol]

786. Transport of Thf, Extracellular , periplasmatic (MTHFTepp)
   5-Methyltetrahydrofolate [cytosol] → 5-Methyltetrahydrofolate [periplasm]

787. Metronidazole Beta-D-Glucuronide diffusion extracellular to periplasm (MTZ_GLCtex)
   Metronidazole Beta-D-Glucuronide [extracellular space] ⇌ Metronidazole Beta-D-Glucuronide [periplasm]

788. Glucuronate transport in via proton symport Metronidazole Beta-D-Glucuronide, periplasmatic (MTZ_GLCt2pp)
   proton [periplasm] + Metronidazole Beta-D-Glucuronide [periplasm] → proton [cytosol] + Metronidazole Beta-D-Glucuronide [cytosol]

789. beta-glucuronidase reaction product export Metronidazole, periplasmatic (MTZtepp)
   Metronidazole [cytosol] → Metronidazole [periplasm]

790. Metronidazole diffusion extracellular to periplasm (MTZtex)
   Metronidazole [extracellular space] ⇌ Metronidazole [periplasm]

791. Sodium diffusion extracellular to periplasm (NA1tex)
   Sodium [extracellular space] ⇌ Sodium [periplasm]

792. Nicotinic acid transport by proton symport reversible, periplasmatic (NACt2rpp)
   proton [cytosol] + Nicotinate [cytosol] ⇌ proton [periplasm] + Nicotinate [periplasm]

793. Nicotinate diffusion extracellular to periplasm (NACtex)
   Nicotinate [extracellular space] ⇌ Nicotinate [periplasm]

794. Sodium Proton Antiporter (H:Na Is 1:1), periplasmatic (NAt3_1pp)
   proton [periplasm] + Sodium [cytosol] ⇌ proton [cytosol] + Sodium [periplasm]

795. Nicotinamide transport by proton symport reversible, periplasmatic (NCAMt2rpp)
   proton [cytosol] + Nicotinamide [cytosol] ⇌ proton [periplasm] + Nicotinamide [periplasm]

796. Nicotinamide diffusion extracellular to periplasm (NCAMtex)
   Nicotinamide [extracellular space] ⇌ Nicotinamide [periplasm]

797. Nitrosochloramphenicol diffusion extracellular to periplasm (NCHLPHNCLtex)
   Nitrosochloramphenicol [extracellular space] ⇌ Nitrosochloramphenicol [periplasm]

798. Transport of Ammonium ion, periplasmatic (NH4tbpp)
   Ammonium [periplasm] ⇌ Ammonium [cytosol]

799. Ammonium diffusion extracellular to periplasm (NH4tex)
   Ammonium [extracellular space] ⇌ Ammonium [periplasm]

800. NMN diffusion extracellular to periplasm (NMNtex)
   NMN [extracellular space] ⇌ NMN [periplasm]

801. NMN permease, periplasmatic (NMNPpp)
   NMN [periplasm] → NMN [cytosol]

802. Nitrite diffusion extracellular to periplasm (NO2tex)
   Nitrite [extracellular space] ⇌ Nitrite [periplasm]

803. nitrite transport in via proton symport, irreversible, periplasmatic (NO2t2pp)
   proton [periplasm] + Nitrite [periplasm] → proton [cytosol] + Nitrite [cytosol]

804. nitrate transport in via nitrite antiport, periplasmatic (NO3t7pp)
   Nitrite [cytosol] + Nitrate [periplasm] → Nitrite [periplasm] + Nitrate [cytosol]

805. Nitrate diffusion extracellular to periplasm (NO3tex)
   Nitrate [extracellular space] ⇌ Nitrate [periplasm]

806. nitrate transport via ABC system, periplasmatic (NO3abcpp), EC 3.6.3.26
   ATP [cytosol] + Water [cytosol] + Nitrate [periplasm] → ADP [cytosol] + proton [cytosol] + Nitrate [cytosol] + hydrogenphosphate [cytosol]

807. nitrate transport in via proton symport, periplasmatic (NO3t2pp)
   proton [periplasm] + Nitrate [periplasm] → proton [cytosol] + Nitrate [cytosol]

808. Nisoldipine (M5) Glucuronide diffusion extracellular to periplasm (NSLDP_M5_GLCtex)
   Nisoldipine (M5) Glucuronide [extracellular space] ⇌ Nisoldipine (M5) Glucuronide [periplasm]

809. Glucuronate transport in via proton symport Nisoldipine (M5) Glucuronide, periplasmatic (NSLDP_M5_GLCt2pp)
   proton [periplasm] + Nisoldipine (M5) Glucuronide [periplasm] → proton [cytosol] + Nisoldipine (M5) Glucuronide [cytosol]

810. beta-glucuronidase reaction product export Nisoldipine (M5), periplasmatic (NSLDP_M5tepp)
   Nisoldipine (M5) [cytosol] → Nisoldipine (M5) [periplasm]

811. Nisoldipine (M5) diffusion extracellular to periplasm (NSLDP_M5tex)
   Nisoldipine (M5) [extracellular space] ⇌ Nisoldipine (M5) [periplasm]

812. Norverapamil Glucuronide diffusion extracellular to periplasm (NVERP_GLCtex)
   Norverapamil Glucuronide [extracellular space] ⇌ Norverapamil Glucuronide [periplasm]

813. Glucuronate transport in via proton symport Norverapamil Glucuronide, periplasmatic (NVERP_GLCt2pp)
   proton [periplasm] + Norverapamil Glucuronide [periplasm] → proton [cytosol] + Norverapamil Glucuronide [cytosol]

814. Norverapamil diffusion extracellular to periplasm (NVERPtex)
   Norverapamil [extracellular space] ⇌ Norverapamil [periplasm]

815. Nitrazepam, Benzalin, Neozepam diffusion extracellular to periplasm (NZPtex)
   Nitrazepam, Benzalin, Neozepam [extracellular space] ⇌ Nitrazepam, Benzalin, Neozepam [periplasm]

816. N-Hydroxylated Phenacetin Glucuronide diffusion extracellular to periplasm (N_OH_PHTN_GLCtex)
   N-Hydroxylated Phenacetin Glucuronide [extracellular space] ⇌ N-Hydroxylated Phenacetin Glucuronide [periplasm]

817. Glucuronate transport in via proton symport N-Hydroxylated Phenacetin Glucuronide, periplasmatic (N_OH_PHTN_GLCt2pp)
   N-Hydroxylated Phenacetin Glucuronide [periplasm] + proton [periplasm] → N-Hydroxylated Phenacetin Glucuronide [cytosol] + proton [cytosol]

818. beta-glucuronidase reaction product export N-Hydroxylated Phenacetin, periplasmatic (N_OH_PHTNtepp)
   N-Hydroxylated Phenacetin [cytosol] → N-Hydroxylated Phenacetin [periplasm]

819. N-Hydroxylated Phenacetin diffusion extracellular to periplasm (N_OH_PHTNtex)
   N-Hydroxylated Phenacetin [extracellular space] ⇌ N-Hydroxylated Phenacetin [periplasm]

820. O2 transport in via diffusion, periplasmatic (O2t5ipp)
   O2 [periplasm] → O2 [cytosol]

821. O2 diffusion extracellular to periplasm (O2tex)
   O2 [extracellular space] ⇌ O2 [periplasm]

822. octadecanoate (n-C18:0) diffusion extracellular to periplasm (OCDCAtex)
   octadecanoate (n-C18:0) [extracellular space] ⇌ octadecanoate (n-C18:0) [periplasm]

823. Octadecanoate transport via proton symport, periplasmatic (OCDCAt2pp)
   proton [periplasm] + octadecanoate (n-C18:0) [periplasm] → proton [cytosol] + octadecanoate (n-C18:0) [cytosol]

824. O-Desmethylepigalantamine Glucuronide diffusion extracellular to periplasm (ODSM_EGLTMN_GLCtex)
   O-Desmethylepigalantamine Glucuronide [extracellular space] ⇌ O-Desmethylepigalantamine Glucuronide [periplasm]

825. Glucuronate transport in via proton symport O-Desmethylepigalantamine Glucuronide, periplasmatic (ODSM_EGLTMN_GLCt2pp)
   proton [periplasm] + O-Desmethylepigalantamine Glucuronide [periplasm] → proton [cytosol] + O-Desmethylepigalantamine Glucuronide [cytosol]

826. beta-glucuronidase reaction product export O-Desmethylepigalantamine, periplasmatic (ODSM_EGLTMNtepp)
   O-Desmethylepigalantamine [cytosol] → O-Desmethylepigalantamine [periplasm]

827. O-Desmethylepigalantamine diffusion extracellular to periplasm (ODSM_EGLTMNtex)
   O-Desmethylepigalantamine [extracellular space] ⇌ O-Desmethylepigalantamine [periplasm]

828. O-Desmethylgalantamine Glucuronide diffusion extracellular to periplasm (ODSM_GLTMN_GLCtex)
   O-Desmethylgalantamine Glucuronide [extracellular space] ⇌ O-Desmethylgalantamine Glucuronide [periplasm]

829. Glucuronate transport in via proton symport O-Desmethylgalantamine Glucuronide, periplasmatic (ODSM_GLTMN_GLCt2pp)
   proton [periplasm] + O-Desmethylgalantamine Glucuronide [periplasm] → proton [cytosol] + O-Desmethylgalantamine Glucuronide [cytosol]

830. beta-glucuronidase reaction product export O-Desmethylgalantamine, periplasmatic (ODSM_GLTMNtepp)
   O-Desmethylgalantamine [cytosol] → O-Desmethylgalantamine [periplasm]

831. O-Desmethylgalantamine diffusion extracellular to periplasm (ODSM_GLTMNtex)
   O-Desmethylgalantamine [extracellular space] ⇌ O-Desmethylgalantamine [periplasm]

832. Etravarine Monohydroxylated Glucuronide (M7) diffusion extracellular to periplasm (OH_ETR_GLCtex)
   Etravarine Monohydroxylated Glucuronide (M7) [extracellular space] ⇌ Etravarine Monohydroxylated Glucuronide (M7) [periplasm]

833. Glucuronate transport in via proton symport Etravarine Monohydroxylated Glucuronide (M7), periplasmatic (OH_ETR_GLCt2pp)
   proton [periplasm] + Etravarine Monohydroxylated Glucuronide (M7) [periplasm] → proton [cytosol] + Etravarine Monohydroxylated Glucuronide (M7) [cytosol]

834. beta-glucuronidase reaction product export Etravarine Monohydroxylated (M1  M2  M3), periplasmatic (OH_ETRtepp)
   Etravarine Monohydroxylated (M1, M2, M3) [cytosol] → Etravarine Monohydroxylated (M1, M2, M3) [periplasm]

835. Etravarine Monohydroxylated (M1, M2, M3) diffusion extracellular to periplasm (OH_ETRtex)
   Etravarine Monohydroxylated (M1, M2, M3) [extracellular space] ⇌ Etravarine Monohydroxylated (M1, M2, M3) [periplasm]

836. Phenobarbital O-Glucuronide diffusion extracellular to periplasm (OH_PBL_GLCtex)
   Phenobarbital O-Glucuronide [extracellular space] ⇌ Phenobarbital O-Glucuronide [periplasm]

837. Glucuronate transport in via proton symport Phenobarbital O-Glucuronide, periplasmatic (OH_PBL_GLCt2pp)
   proton [periplasm] + Phenobarbital O-Glucuronide [periplasm] → proton [cytosol] + Phenobarbital O-Glucuronide [cytosol]

838. beta-glucuronidase reaction product export P-Hydroxyphenobarbital, periplasmatic (OH_PBLtepp)
   P-Hydroxyphenobarbital [cytosol] → P-Hydroxyphenobarbital [periplasm]

839. P-Hydroxyphenobarbital diffusion extracellular to periplasm (OH_PBLtex)
   P-Hydroxyphenobarbital [extracellular space] ⇌ P-Hydroxyphenobarbital [periplasm]

840. Oxalate secretion by diffusion, periplasmatic (OXAtepp)
   oxalate(2-) [cytosol] → oxalate(2-) [periplasm]

841. oxalate(2-) diffusion extracellular to periplasm (OXAtex)
   oxalate(2-) [extracellular space] ⇌ oxalate(2-) [periplasm]

842. phenylacetate diffusion extracellular to periplasm (PACtex)
   phenylacetate [extracellular space] ⇌ phenylacetate [periplasm]

843. phenylacetate transport in via proton symporter, periplasmatic (PACt2rpp)
   proton [periplasm] + phenylacetate [periplasm] ⇌ proton [cytosol] + phenylacetate [cytosol]

844. Lead diffusion extracellular to periplasm (PBtex)
   Lead [extracellular space] ⇌ Lead [periplasm]

845. Lead (Pb+2) ABC transporter, periplasmatic (PBtpp)
   ATP [cytosol] + Water [cytosol] + Lead [cytosol] → ADP [cytosol] + proton [cytosol] + Lead [periplasm] + hydrogenphosphate [cytosol]

846. p-Cresol diffusion extracellular to periplasm (PCRESOLtex)
   p-Cresol [extracellular space] ⇌ p-Cresol [periplasm]

847. p-cresol transport via proton symport, periplasmatic (PCRESOLt2rpp)
   proton [periplasm] + p-Cresol [periplasm] ⇌ proton [cytosol] + p-Cresol [cytosol]

848. Protoheme diffusion extracellular to periplasm (PHEMEtex)
   Protoheme [extracellular space] ⇌ Protoheme [periplasm]

849. Heme transport via ABC system, periplasmatic (HEMEtipp)
   ATP [cytosol] + Water [cytosol] + Protoheme [periplasm] → ADP [cytosol] + proton [cytosol] + Protoheme [cytosol] + hydrogenphosphate [cytosol]

850. L-phenylalanine diffusion extracellular to periplasm (PHE_Ltex)
   L-phenylalanine [extracellular space] ⇌ L-phenylalanine [periplasm]

851. L-phenylalanine transport via proton symport, periplasmatic (PHEt2pp)
   proton [periplasm] + L-phenylalanine [periplasm] → proton [cytosol] + L-phenylalanine [cytosol]

852. Transport of L-Phenylalanine  via Diffusion, periplasmatic (PHEtecpp)
   L-phenylalanine [periplasm] ⇌ L-phenylalanine [cytosol]

853. 3-(3-Hydroxyphenyl)Propionate Glucuronide diffusion extracellular to periplasm (PHPPA_GLCtex)
   3-(3-Hydroxyphenyl)Propionate Glucuronide [extracellular space] ⇌ 3-(3-Hydroxyphenyl)Propionate Glucuronide [periplasm]

854. Glucuronate transport in via proton symport 3-(3-Hydroxyphenyl)Propionate Glucuronide, periplasmatic (PHPPA_GLCt2pp)
   proton [periplasm] + 3-(3-Hydroxyphenyl)Propionate Glucuronide [periplasm] → proton [cytosol] + 3-(3-Hydroxyphenyl)Propionate Glucuronide [cytosol]

855. beta-glucuronidase reaction product export 3-(3-hydroxyphenyl)propionate, periplasmatic (PHPPAtepp)
   p-hydroxyphenylpropionic acid [cytosol] → p-hydroxyphenylpropionic acid [periplasm]

856. p-hydroxyphenylpropionic acid diffusion extracellular to periplasm (PHPPAtex)
   p-hydroxyphenylpropionic acid [extracellular space] ⇌ p-hydroxyphenylpropionic acid [periplasm]

857. Phenacetin Glucuronide diffusion extracellular to periplasm (PHTN_GLCtex)
   Phenacetin Glucuronide [extracellular space] ⇌ Phenacetin Glucuronide [periplasm]

858. Glucuronate transport in via proton symport Phenacetin Glucuronide, periplasmatic (PHTN_GLCt2pp)
   proton [periplasm] + Phenacetin Glucuronide [periplasm] → proton [cytosol] + Phenacetin Glucuronide [cytosol]

859. Pimelate diffusion extracellular to periplasm (PIMEtex)
   Pimelate [extracellular space] ⇌ Pimelate [periplasm]

860. pimelate transport via diffusion, reversible, periplasmatic (PIMEtrpp)
   Pimelate [periplasm] ⇌ Pimelate [cytosol]

861. phosphate transport via ABC system, periplasmatic (PIabcpp)
   ATP [cytosol] + Water [cytosol] + hydrogenphosphate [periplasm] → ADP [cytosol] + proton [cytosol] + 2 hydrogenphosphate [cytosol]

862. PIt6b irreversible, periplasmatic (PIt6bipp)
   proton [periplasm] + hydrogenphosphate [periplasm] → proton [cytosol] + hydrogenphosphate [cytosol]

863. PIt7ir, periplasmatic (PIt7irpp)
   3 Sodium [periplasm] + hydrogenphosphate [periplasm] → 3 Sodium [cytosol] + hydrogenphosphate [cytosol]

864. hydrogenphosphate diffusion extracellular to periplasm (PItex)
   hydrogenphosphate [extracellular space] ⇌ hydrogenphosphate [periplasm]

865. (R)-Pantothenate diffusion extracellular to periplasm (PNTO_Rtex)
   (R)-Pantothenate [extracellular space] ⇌ (R)-Pantothenate [periplasm]

866. Pantothenate sodium symporter, periplasmatic (PNTOt4pp)
   Sodium [periplasm] + (R)-Pantothenate [periplasm] → Sodium [cytosol] + (R)-Pantothenate [cytosol]

867. Propionate transport via proton symport reversible, periplasmatic (PPAt2rpp)
   proton [cytosol] + Propionate [cytosol] ⇌ proton [periplasm] + Propionate [periplasm]

868. propionate diffusion extracellular to periplasm (PPAtex)
   Propionate [extracellular space] ⇌ Propionate [periplasm]

869. Diphosphate exporter, periplasmatic (PPItepp)
   Diphosphate [cytosol] → Diphosphate [periplasm]

870. Diphosphate diffusion extracellular to periplasm (PPItex)
   Diphosphate [extracellular space] ⇌ Diphosphate [periplasm]

871. Phenylpropanoate diffusion extracellular to periplasm (PPPNtex)
   Phenylpropanoate [extracellular space] ⇌ Phenylpropanoate [periplasm]

872. 3-phenylpropionate transport via proton symport, reversible, periplasmatic (PPPNt2rpp)
   proton [periplasm] + Phenylpropanoate [periplasm] ⇌ proton [cytosol] + Phenylpropanoate [cytosol]

873. Probenecid Acyl Beta-D-Glucuronide diffusion extracellular to periplasm (PROB_GLCtex)
   Probenecid Acyl Beta-D-Glucuronide [extracellular space] ⇌ Probenecid Acyl Beta-D-Glucuronide [periplasm]

874. Glucuronate transport in via proton symport Probenecid Acyl Beta-D-Glucuronide, periplasmatic (PROB_GLCt2pp)
   proton [periplasm] + Probenecid Acyl Beta-D-Glucuronide [periplasm] → proton [cytosol] + Probenecid Acyl Beta-D-Glucuronide [cytosol]

875. beta-glucuronidase reaction product export Probenecid, periplasmatic (PROBtepp)
   Probenecid [cytosol] → Probenecid [periplasm]

876. Probenecid diffusion extracellular to periplasm (PROBtex)
   Probenecid [extracellular space] ⇌ Probenecid [periplasm]

877. Prontosil Glucuronide diffusion extracellular to periplasm (PRONT_GLCtex)
   Prontosil Glucuronide [extracellular space] ⇌ Prontosil Glucuronide [periplasm]

878. Glucuronate transport in via proton symport Prontosil Glucuronide, periplasmatic (PRONT_GLCt2pp)
   proton [periplasm] + Prontosil Glucuronide [periplasm] → proton [cytosol] + Prontosil Glucuronide [cytosol]

879. beta-glucuronidase reaction product export Prontosil, periplasmatic (PRONTtepp)
   Prontosil [cytosol] → Prontosil [periplasm]

880. Prontosil diffusion extracellular to periplasm (PRONTtex)
   Prontosil [extracellular space] ⇌ Prontosil [periplasm]

881. Propranolol Glucuronide diffusion extracellular to periplasm (PROPL_GLCtex)
   Propranolol Glucuronide [extracellular space] ⇌ Propranolol Glucuronide [periplasm]

882. Glucuronate transport in via proton symport Propranolol Glucuronide, periplasmatic (PROPL_GLCt2pp)
   proton [periplasm] + Propranolol Glucuronide [periplasm] → proton [cytosol] + Propranolol Glucuronide [cytosol]

883. beta-glucuronidase reaction product export Propranolol, periplasmatic (PROPLtepp)
   Propranolol [cytosol] → Propranolol [periplasm]

884. Propranolol diffusion extracellular to periplasm (PROPLtex)
   Propranolol [extracellular space] ⇌ Propranolol [periplasm]

885. L-proline diffusion extracellular to periplasm (PRO_Ltex)
   L-proline [extracellular space] ⇌ L-proline [periplasm]

886. Transport of Proline via Pat4, periplasmatic (PROPAT4tepp)
   L-proline [periplasm] ⇌ L-proline [cytosol]

887. L-proline transport via ABC system, periplasmatic (PROabcpp)
   ATP [cytosol] + Water [cytosol] + L-proline [periplasm] → ADP [cytosol] + proton [cytosol] + hydrogenphosphate [cytosol] + L-proline [cytosol]

888. L proline transport in via proton symport, periplasmatic (PROt2pp)
   proton [periplasm] + L-proline [periplasm] → proton [cytosol] + L-proline [cytosol]

889. Na+/Proline-L Symporter, periplasmatic (PROt4pp)
   Sodium [periplasm] + L-proline [periplasm] → Sodium [cytosol] + L-proline [cytosol]

890. Paroxetine Mii Glucuronide diffusion extracellular to periplasm (PRX_MII_GLCtex)
   Paroxetine Mii Glucuronide [extracellular space] ⇌ Paroxetine Mii Glucuronide [periplasm]

891. Glucuronate transport in via proton symport Paroxetine Mii Glucuronide, periplasmatic (PRX_MII_GLCt2pp)
   proton [periplasm] + Paroxetine Mii Glucuronide [periplasm] → proton [cytosol] + Paroxetine Mii Glucuronide [cytosol]

892. beta-glucuronidase reaction product export Paroxetine Mii, periplasmatic (PRX_MIItepp)
   Paroxetine Mii [cytosol] → Paroxetine Mii [periplasm]

893. Paroxetine Mii diffusion extracellular to periplasm (PRX_MIItex)
   Paroxetine Mii [extracellular space] ⇌ Paroxetine Mii [periplasm]

894. Paroxetine Mi Glucuronide diffusion extracellular to periplasm (PRX_MI_GLCtex)
   Paroxetine Mi Glucuronide [extracellular space] ⇌ Paroxetine Mi Glucuronide [periplasm]

895. Glucuronate transport in via proton symport Paroxetine Mi Glucuronide, periplasmatic (PRX_MI_GLCt2pp)
   proton [periplasm] + Paroxetine Mi Glucuronide [periplasm] → proton [cytosol] + Paroxetine Mi Glucuronide [cytosol]

896. beta-glucuronidase reaction product export Paroxetine Mi, periplasmatic (PRX_MItepp)
   Paroxetine Mi [cytosol] → Paroxetine Mi [periplasm]

897. Paroxetine Mi diffusion extracellular to periplasm (PRX_MItex)
   Paroxetine Mi [extracellular space] ⇌ Paroxetine Mi [periplasm]

898. pitavastatin-glucuronide diffusion extracellular to periplasm (PTVSTGLUCtex)
   pitavastatin-glucuronide [extracellular space] ⇌ pitavastatin-glucuronide [periplasm]

899. Glucuronate transport in via proton symport pitavastatin-glucuronide, periplasmatic (PTVSTGLUCt2pp)
   proton [periplasm] + pitavastatin-glucuronide [periplasm] → proton [cytosol] + pitavastatin-glucuronide [cytosol]

900. beta-glucuronidase reaction product export pitavastatin, periplasmatic (PTVSTtepp)
   pitavastatin [cytosol] → pitavastatin [periplasm]

901. pitavastatin diffusion extracellular to periplasm (PTVSTtex)
   pitavastatin [extracellular space] ⇌ pitavastatin [periplasm]

902. pravastatin glucuronide diffusion extracellular to periplasm (PVSGLUCtex)
   pravastatin glucuronide [extracellular space] ⇌ pravastatin glucuronide [periplasm]

903. Glucuronate transport in via proton symport pravastatin glucuronide, periplasmatic (PVSGLUCt2pp)
   proton [periplasm] + pravastatin glucuronide [periplasm] → proton [cytosol] + pravastatin glucuronide [cytosol]

904. beta-glucuronidase reaction product export pravastatin, periplasmatic (PVStepp)
   pravastatin [cytosol] → pravastatin [periplasm]

905. pravastatin diffusion extracellular to periplasm (PVStex)
   pravastatin [extracellular space] ⇌ pravastatin [periplasm]

906. Pyridoxamine diffusion extracellular to periplasm (PYDAMtex)
   Pyridoxamine [extracellular space] ⇌ Pyridoxamine [periplasm]

907. Pyridoxamine transport via ECF transporter, periplasmatic (PYDAMabcpp)
   ATP [cytosol] + Water [cytosol] + Pyridoxamine [periplasm] → ADP [cytosol] + proton [cytosol] + hydrogenphosphate [cytosol] + Pyridoxamine [cytosol]

908. Pyridoxine diffusion extracellular to periplasm (PYDXNtex)
   Pyridoxine [extracellular space] ⇌ Pyridoxine [periplasm]

909. Pyridoxine transport via ECF transporter, periplasmatic (PYDXNabcpp)
   ATP [cytosol] + Water [cytosol] + Pyridoxine [periplasm] → ADP [cytosol] + proton [cytosol] + hydrogenphosphate [cytosol] + Pyridoxine [cytosol]

910. Pyridoxal diffusion extracellular to periplasm (PYDXtex)
   Pyridoxal [extracellular space] ⇌ Pyridoxal [periplasm]

911. Pyridoxal transport via ECF transporter, periplasmatic (PYDXabcpp)
   ATP [cytosol] + Water [cytosol] + Pyridoxal [periplasm] → ADP [cytosol] + proton [cytosol] + hydrogenphosphate [cytosol] + Pyridoxal [cytosol]

912. Lactam N-Glucuronide Of R406 diffusion extracellular to periplasm (R406_GLCtex)
   Lactam N-Glucuronide Of R406 [extracellular space] ⇌ Lactam N-Glucuronide Of R406 [periplasm]

913. Glucuronate transport in via proton symport Lactam N-Glucuronide Of R406, periplasmatic (R406_GLCt2pp)
   proton [periplasm] + Lactam N-Glucuronide Of R406 [periplasm] → proton [cytosol] + Lactam N-Glucuronide Of R406 [cytosol]

914. beta-glucuronidase reaction product export R406, periplasmatic (R406tepp)
   R406 [cytosol] → R406 [periplasm]

915. R406 diffusion extracellular to periplasm (R406tex)
   R406 [extracellular space] ⇌ R406 [periplasm]

916. Glucuronide R529 diffusion extracellular to periplasm (R529_GLCtex)
   Glucuronide R529 [extracellular space] ⇌ Glucuronide R529 [periplasm]

917. Glucuronate transport in via proton symport Glucuronide R529, periplasmatic (R529_GLCt2pp)
   proton [periplasm] + Glucuronide R529 [periplasm] → proton [cytosol] + Glucuronide R529 [cytosol]

918. beta-glucuronidase reaction product export R529, periplasmatic (R529tepp)
   R529 [cytosol] → R529 [periplasm]

919. R529 diffusion extracellular to periplasm (R529tex)
   R529 [extracellular space] ⇌ R529 [periplasm]

920. R788 (Fostamatinib) diffusion extracellular to periplasm (R788tex)
   R788 (Fostamatinib) [extracellular space] ⇌ R788 (Fostamatinib) [periplasm]

921. regorafenib-N-?î?Ö-glucuronide diffusion extracellular to periplasm (REGFNB_GLCtex)
   regorafenib-N-ß-glucuronide [extracellular space] ⇌ regorafenib-N-ß-glucuronide [periplasm]

922. Glucuronate transport in via proton symport regorafenib-glucuronide, periplasmatic (REGFNB_GLCt2pp)
   proton [periplasm] + regorafenib-N-ß-glucuronide [periplasm] → proton [cytosol] + regorafenib-N-ß-glucuronide [cytosol]

923. beta-glucuronidase reaction product export regorafenib, periplasmatic (REGFNBtepp)
   Regorafenib [cytosol] → Regorafenib [periplasm]

924. Regorafenib diffusion extracellular to periplasm (REGFNBtex)
   Regorafenib [extracellular space] ⇌ Regorafenib [periplasm]

925. Repaglinide Acyl-Beta-D-Glucuronide diffusion extracellular to periplasm (REP_GLCtex)
   Repaglinide Acyl-Beta-D-Glucuronide [extracellular space] ⇌ Repaglinide Acyl-Beta-D-Glucuronide [periplasm]

926. Glucuronate transport in via proton symport Repaglinide Acyl-Beta-D-Glucuronide, periplasmatic (REP_GLCt2pp)
   proton [periplasm] + Repaglinide Acyl-Beta-D-Glucuronide [periplasm] → proton [cytosol] + Repaglinide Acyl-Beta-D-Glucuronide [cytosol]

927. beta-glucuronidase reaction product export Repaglinide, periplasmatic (REPtepp)
   Repaglinide [cytosol] → Repaglinide [periplasm]

928. Repaglinide diffusion extracellular to periplasm (REPtex)
   Repaglinide [extracellular space] ⇌ Repaglinide [periplasm]

929. Riboflavin diffusion extracellular to periplasm (RIBFLVtex)
   Riboflavin [extracellular space] ⇌ Riboflavin [periplasm]

930. riboflavin transport in via proton symport reversible, periplasmatic (RIBFLVt2rpp)
   proton [periplasm] + Riboflavin [periplasm] ⇌ proton [cytosol] + Riboflavin [cytosol]

931. D-ribose diffusion extracellular to periplasm (RIB_Dtex)
   D-ribose [extracellular space] ⇌ D-ribose [periplasm]

932. D-ribose transport via ABC system, periplasmatic (RIBabcpp), EC 3.6.3.17
   ATP [cytosol] + Water [cytosol] + D-ribose [periplasm] → ADP [cytosol] + proton [cytosol] + hydrogenphosphate [cytosol] + D-ribose [cytosol]

933. D-ribose transport out via ABC system, periplasmatic (RIBABCtepp)
   ATP [cytosol] + Water [cytosol] + D-ribose [cytosol] → ADP [cytosol] + proton [cytosol] + hydrogenphosphate [cytosol] + D-ribose [periplasm]

934. L-Rhamnose diffusion extracellular to periplasm (RMNtex)
   L-Rhamnose [extracellular space] ⇌ L-Rhamnose [periplasm]

935. L-rhamnose transport via proton symport, periplasmatic (RMNt2pp)
   proton [periplasm] + L-Rhamnose [periplasm] ⇌ proton [cytosol] + L-Rhamnose [cytosol]

936. SKF 104557 Carbamyl Glucuronide diffusion extracellular to periplasm (RPN_104557_CB_GLCtex)
   SKF 104557 Carbamyl Glucuronide [extracellular space] ⇌ SKF 104557 Carbamyl Glucuronide [periplasm]

937. Glucuronate transport in via proton symport SKF 104557 Carbamyl Glucuronide, periplasmatic (RPN_104557_CB_GLCt2pp)
   proton [periplasm] + SKF 104557 Carbamyl Glucuronide [periplasm] → proton [cytosol] + SKF 104557 Carbamyl Glucuronide [cytosol]

938. beta-glucuronidase reaction product export SKF 104557  (N-Despropyl Ropinirole), periplasmatic (RPN_104557tepp)
   SKF 104557 (N-Despropyl Ropinirole) [cytosol] → SKF 104557 (N-Despropyl Ropinirole) [periplasm]

939. SKF 104557  (N-Despropyl Ropinirole) diffusion extracellular to periplasm (RPN_104557tex)
   SKF 104557 (N-Despropyl Ropinirole) [extracellular space] ⇌ SKF 104557 (N-Despropyl Ropinirole) [periplasm]

940. SKF 96990 Glucuronide diffusion extracellular to periplasm (RPN_96990_GLCtex)
   SKF 96990 Glucuronide [extracellular space] ⇌ SKF 96990 Glucuronide [periplasm]

941. Glucuronate transport in via proton symport SKF 96990 Glucuronide, periplasmatic (RPN_96990_GLCt2pp)
   proton [periplasm] + SKF 96990 Glucuronide [periplasm] → proton [cytosol] + SKF 96990 Glucuronide [cytosol]

942. beta-glucuronidase reaction product export SKF 96990, periplasmatic (RPN_96990tepp)
   SKF 96990 [cytosol] → SKF 96990 [periplasm]

943. SKF 96990 diffusion extracellular to periplasm (RPN_96990tex)
   SKF 96990 [extracellular space] ⇌ SKF 96990 [periplasm]

944. SKF 89124 Glucuronide diffusion extracellular to periplasm (RPN_OH_GLCtex)
   SKF 89124 Glucuronide [extracellular space] ⇌ SKF 89124 Glucuronide [periplasm]

945. Glucuronate transport in via proton symport SKF 89124 Glucuronide, periplasmatic (RPN_OH_GLCt2pp)
   proton [periplasm] + SKF 89124 Glucuronide [periplasm] → proton [cytosol] + SKF 89124 Glucuronide [cytosol]

946. beta-glucuronidase reaction product export Hydroxy Ropinirole, periplasmatic (RPN_OHtepp)
   Hydroxy Ropinirole [cytosol] → Hydroxy Ropinirole [periplasm]

947. Hydroxy Ropinirole diffusion extracellular to periplasm (RPN_OHtex)
   Hydroxy Ropinirole [extracellular space] ⇌ Hydroxy Ropinirole [periplasm]

948. rosuvastatin-glucuronide diffusion extracellular to periplasm (RSVGLUCtex)
   rosuvastatin-glucuronide [extracellular space] ⇌ rosuvastatin-glucuronide [periplasm]

949. Glucuronate transport in via proton symport rosuvastatin-glucuronide, periplasmatic (RSVGLUCt2pp)
   proton [periplasm] + rosuvastatin-glucuronide [periplasm] → proton [cytosol] + rosuvastatin-glucuronide [cytosol]

950. beta-glucuronidase reaction product export rosuvastatin, periplasmatic (RSVtepp)
   rosuvastatin [cytosol] → rosuvastatin [periplasm]

951. rosuvastatin diffusion extracellular to periplasm (RSVtex)
   rosuvastatin [extracellular space] ⇌ rosuvastatin [periplasm]

952. R-6-Hydroxywarfarin Glucuronate diffusion extracellular to periplasm (R_6OH_WARF_GLCtex)
   R-6-Hydroxywarfarin Glucuronate [extracellular space] ⇌ R-6-Hydroxywarfarin Glucuronate [periplasm]

953. Glucuronate transport in via proton symport R-6-Hydroxywarfarin Glucuronate, periplasmatic (R_6OH_WARF_GLCt2pp)
   R-6-Hydroxywarfarin Glucuronate [periplasm] + proton [periplasm] → R-6-Hydroxywarfarin Glucuronate [cytosol] + proton [cytosol]

954. beta-glucuronidase reaction product export R-6-Hydroxywarfarin, periplasmatic (R_6OH_WARFtepp)
   R-6-Hydroxywarfarin [cytosol] → R-6-Hydroxywarfarin [periplasm]

955. R-6-Hydroxywarfarin diffusion extracellular to periplasm (R_6OH_WARFtex)
   R-6-Hydroxywarfarin [extracellular space] ⇌ R-6-Hydroxywarfarin [periplasm]

956. R-7-Hydroxy Warfarin Glucuronate diffusion extracellular to periplasm (R_7OH_WARF_GLCtex)
   R-7-Hydroxy Warfarin Glucuronate [extracellular space] ⇌ R-7-Hydroxy Warfarin Glucuronate [periplasm]

957. Glucuronate transport in via proton symport R-7-Hydroxy Warfarin Glucuronate, periplasmatic (R_7OH_WARF_GLCt2pp)
   R-7-Hydroxy Warfarin Glucuronate [periplasm] + proton [periplasm] → R-7-Hydroxy Warfarin Glucuronate [cytosol] + proton [cytosol]

958. beta-glucuronidase reaction product export R-7-Hydroxywarfarin, periplasmatic (R_7OH_WARFtepp)
   R-7-Hydroxywarfarin [cytosol] → R-7-Hydroxywarfarin [periplasm]

959. R-7-Hydroxywarfarin diffusion extracellular to periplasm (R_7OH_WARFtex)
   R-7-Hydroxywarfarin [extracellular space] ⇌ R-7-Hydroxywarfarin [periplasm]

960. R-8-Hydroxywarfarin Glucuronate diffusion extracellular to periplasm (R_8OH_WARF_GLCtex)
   R-8-Hydroxywarfarin Glucuronate [extracellular space] ⇌ R-8-Hydroxywarfarin Glucuronate [periplasm]

961. Glucuronate transport in via proton symport R-8-Hydroxywarfarin Glucuronate, periplasmatic (R_8OH_WARF_GLCt2pp)
   R-8-Hydroxywarfarin Glucuronate [periplasm] + proton [periplasm] → R-8-Hydroxywarfarin Glucuronate [cytosol] + proton [cytosol]

962. beta-glucuronidase reaction product export R-8-Hydroxywarfarin, periplasmatic (R_8OH_WARFtepp)
   R-8-Hydroxywarfarin [cytosol] → R-8-Hydroxywarfarin [periplasm]

963. R-8-Hydroxywarfarin diffusion extracellular to periplasm (R_8OH_WARFtex)
   R-8-Hydroxywarfarin [extracellular space] ⇌ R-8-Hydroxywarfarin [periplasm]

964. Salicin diffusion extracellular to periplasm (SALCNtex)
   Salicin [extracellular space] ⇌ Salicin [periplasm]

965. salicin transport via PEP:Pyr PTS, periplasmatic (SALCptspp)
   Phosphoenolpyruvate [cytosol] + Salicin [periplasm] → Pyruvate [cytosol] + Salicin 6-phosphate [cytosol]

966. D-glucitol diffusion extracellular to periplasm (SBT_Dtex)
   D-glucitol [extracellular space] ⇌ D-glucitol [periplasm]

967. D sorbitol transport via PEPPyr PTS, periplasmatic (SBTptspp)
   Phosphoenolpyruvate [cytosol] + D-glucitol [periplasm] → Pyruvate [cytosol] + D-Sorbitol 6-phosphate [cytosol]

968. beta-glucuronidase reaction product export Sb-611855 (Intermediate Of M3), periplasmatic (SB_611855tepp)
   Sb-611855 (Intermediate Of M3) [cytosol] → Sb-611855 (Intermediate Of M3) [periplasm]

969. Sb-611855 (Intermediate Of M3) diffusion extracellular to periplasm (SB_611855tex)
   Sb-611855 (Intermediate Of M3) [extracellular space] ⇌ Sb-611855 (Intermediate Of M3) [periplasm]

970. beta-glucuronidase reaction product export Sb_Y (Intermediate Of M4), periplasmatic (SB_Ytepp)
   Sb_Y (Intermediate Of M4) [cytosol] → Sb_Y (Intermediate Of M4) [periplasm]

971. Sb_Y (Intermediate Of M4) diffusion extracellular to periplasm (SB_Ytex)
   Sb_Y (Intermediate Of M4) [extracellular space] ⇌ Sb_Y (Intermediate Of M4) [periplasm]

972. SCH 488128 diffusion extracellular to periplasm (SCH_488128tex)
   SCH 488128 [extracellular space] ⇌ SCH 488128 [periplasm]

973. Glucuronate transport in via proton symport SCH 488128, periplasmatic (SCH_488128t2pp)
   proton [periplasm] + SCH 488128 [periplasm] → proton [cytosol] + SCH 488128 [cytosol]

974. SCH 57871 Glucuronide diffusion extracellular to periplasm (SCH_57871_GLCtex)
   SCH 57871 Glucuronide [extracellular space] ⇌ SCH 57871 Glucuronide [periplasm]

975. Glucuronate transport in via proton symport SCH 57871 Glucuronide, periplasmatic (SCH_57871_GLCt2pp)
   proton [periplasm] + SCH 57871 Glucuronide [periplasm] → proton [cytosol] + SCH 57871 Glucuronide [cytosol]